# Oxidative phosphorylation - Pectobacterium parmentieri SCC3193
KEGG pathway pec00190
Organism: Pectobacterium parmentieri SCC3193 (Prokaryotes > Bacteria > Enterobacteria > Pectobacterium)
Derived from the reference map by orthology, which does not show that the pathway is active here.
Class: Metabolism > Energy metabolism

Reactions
  Succinate + Quinone => Fumarate + Hydroquinone. Quinone + Succinate <=> Hydroquinone + Fumarate (R02164, EC 1.3.5.1). Catalysed by succinate dehydrogenase flavoprotein subunit: W5S_3093; succinate dehydrogenase iron-sulfur subunit: W5S_3092; succinate dehydrogenase cytochrome b subunit: W5S_3095; succinate dehydrogenase membrane anchor subunit: W5S_3094; succinate dehydrogenase flavoprotein subunit: W5S_4092; succinate dehydrogenase iron-sulfur subunit: W5S_4093; succinate dehydrogenase subunit C: W5S_4094; succinate dehydrogenase subunit D: W5S_4095.
  Ubiquinone + NADH + H+ => Ubiquinol + NAD+. Ubiquinone + NADH + H+ + 4 H+ <=> Ubiquinol + NAD+ + 4 H+ (R11945, EC 7.1.1.2). Catalysed by NADH-quinone oxidoreductase subunit A: W5S_1377; NADH-quinone oxidoreductase subunit B: W5S_1378; NADH-quinone oxidoreductase subunit E: W5S_1380; NADH-quinone oxidoreductase subunit F: W5S_1381; NADH-quinone oxidoreductase subunit G: W5S_1382; NADH-quinone oxidoreductase subunit H: W5S_1383; NADH-quinone oxidoreductase subunit I: W5S_1384; NADH-quinone oxidoreductase subunit J: W5S_1385; NADH-quinone oxidoreductase subunit K: W5S_1386; NADH-quinone oxidoreductase subunit L: W5S_1387; NADH-quinone oxidoreductase subunit M: W5S_1388; NADH-quinone oxidoreductase subunit N: W5S_1389; NADH-quinone oxidoreductase subunit C/D: W5S_1379.

Other genes on the map
  W5S_2772: Respiratory NADH dehydrogenase 2/cupric reductase [K03885; EC 1.6.5.9]
  W5S_3270: Protoheme IX farnesyltransferase [K02257; EC 2.5.1.141]
  W5S_3269: Cytochrome o ubiquinol oxidase subunit IV [K02300]
  W5S_3268: Cytochrome o ubiquinol oxidase, subunit III [K02299]
  W5S_3267: Cytochrome o ubiquinol oxidase, subunit I [K02298; EC 7.1.1.3]
  W5S_3266: Cytochrome o ubiquinol oxidase subunit II [K02297; EC 7.1.1.3]
  W5S_1420: Cytochrome d ubiquinol oxidase, subunit I [K00425; EC 7.1.1.7]
  W5S_3085: Cytochrome d ubiquinol oxidase, subunit I [K00425; EC 7.1.1.7]
  W5S_1419: Cytochrome d ubiquinol oxidase, subunit II [K00426; EC 7.1.1.7]
  W5S_3084: Cytochrome d ubiquinol oxidase, subunit II [K00426; EC 7.1.1.7]
  W5S_1418: Cyd operon protein YbgT [K00424; EC 7.1.1.7]
  W5S_3083: Cyd operon protein YbgT [K00424; EC 7.1.1.7]
  W5S_4732: ATP synthase subunit alpha [K02111; EC 7.1.2.2, 7.2.2.1]
  W5S_4734: ATP synthase subunit beta [K02112; EC 7.1.2.2, 7.2.2.1]
  W5S_4733: ATP synthase gamma chain [K02115]
  W5S_4731: ATP synthase subunit delta [K02113]
  W5S_4735: ATP synthase epsilon chain [K02114]
  W5S_4728: ATP synthase subunit a [K02108]
  W5S_4730: ATP synthase subunit b [K02109]
  W5S_4729: ATP synthase subunit c [K02110]
  W5S_3709: Inorganic pyrophosphatase [K01507; EC 3.6.1.1]
  W5S_3460: putative manganese-dependent inorganic pyrophosphatase [K15986; EC 3.6.1.1]
  W5S_1239: Polyphosphate kinase [K00937; EC 2.7.4.1]

Modules complete in this genome
  Fumarate reductase, prokaryotes (M00150)
  Cytochrome bd ubiquinol oxidase (M00153)
  NADH:quinone oxidoreductase, prokaryotes (M00144)
  Succinate dehydrogenase, prokaryotes (M00149)
  Cytochrome o ubiquinol oxidase (M00417)
  F-type ATPase, prokaryotes and chloroplasts (M00157)
